Glutathione metabolism in Pseudomonas aeruginosa PAO1
Subsystem of Pseudomonas_aeruginosa_PAO1_SEED_model (yw595/SEED), a genome-scale metabolic model of Pseudomonas aeruginosa PAO1. It holds 4 reactions and 4 genes.
The model file names no subsystems; reactions are grouped by the subsystem or pathway that their identifiers have in BiGG, VMH, KEGG or MetaCyc, so a group may be only a fragment of its pathway.

1. L-Glutamate:L-cysteine gamma-ligase (ADP-forming), EC 6.3.2.2
   ATP + L-Glutamate + L-Cysteine -> ADP + Phosphate + H+ + gamma-Glutamylcysteine  (cytosol)
   Genes: gshA

2. gamma-L-Glutamyl-L-cysteine:glycine ligase (ADP-forming), EC 6.3.2.3
   ATP + Glycine + gamma-Glutamylcysteine -> ADP + Phosphate + GSH + H+  (cytosol)
   Genes: gshB

3. glutathione:NADP+ oxidoreductase, EC 1.8.1.7
   NADP + 2 GSH <-> NADPH + H+ + Oxidized glutathione  (cytosol)
   Genes: gor

4. Isocitrate:NADP+ oxidoreductase (decarboxylating), EC 1.1.1.42
   NADP + Isocitrate -> NADPH + CO2 + 2-Oxoglutarate  (cytosol)
   Genes: icd

Genes: gshA, gor, gshB, icd